Pathway: Steroid degradation - Arthrobacter sp. Rue61a
KEGG pathway arr00984
Organism: Arthrobacter sp. Rue61a (Prokaryotes > Bacteria > Actinomycetota > Arthrobacter)
Genes are placed on KEGG's reference pathway by orthology. The organism may not use every step.
Class: Metabolism > Xenobiotics biodegradation and metabolism

Reactions:
* 3-[(3aS,4S,5R,7aS)-5-Hydroxy-7a-methyl-1-oxooctahydro-1H-inden-4-yl]-3-oxopropanoyl-CoA => Acetyl-CoA + (3aS,4S,5R,7aS)-5-Hydroxy-7a-methyl-1-oxooctahydro-1H-indene-4-carboxyl-CoA. 3-[(3aS,4S,5R,7aS)-5-Hydroxy-7a-methyl-1-oxooctahydro-1H-inden-4-yl]-3-oxopropanoyl-CoA + CoA <=> (3aS,4S,5R,7aS)-5-Hydroxy-7a-methyl-1-oxooctahydro-1H-indene-4-carboxyl-CoA + Acetyl-CoA (R13479, EC 2.3.1.16). Catalysed by acetyl-CoA acyltransferase: ARUE_c17010.
* 9-Carboxy-6-methyl-3,7-dioxononanoyl-CoA => Acetyl-CoA + 7-Carboxy-4-methyl-5-oxoheptanoyl-CoA. 9-Carboxy-6-methyl-3,7-dioxononanoyl-CoA + CoA <=> 7-Carboxy-4-methyl-5-oxoheptanoyl-CoA + Acetyl-CoA (R13483, EC 2.3.1.16). Catalysed by acetyl-CoA acyltransferase: ARUE_c17010.
* 3,24-Dioxocholest-4-en-26-oyl-CoA => Propanoyl-CoA + 3-Oxochol-4-en-24-oyl-CoA. 3,24-Dioxocholest-4-en-26-oyl-CoA + CoA <=> 3-Oxochol-4-en-24-oyl-CoA + Propanoyl-CoA (R13467, EC 2.3.1.16). Catalysed by acetyl-CoA acyltransferase: ARUE_c17010.
* 3,22-Dioxochol-4-en-24-oyl-CoA => Acetyl-CoA + 3-Oxopregnene-20-carboxyl-CoA. 3,22-Dioxochol-4-en-24-oyl-CoA + CoA <=> 3-Oxopregnene-20-carboxyl-CoA + Acetyl-CoA (R13471, EC 2.3.1.16). Catalysed by acetyl-CoA acyltransferase: ARUE_c17010.
